Pathway: Biosynthesis of cofactors - Malus sylvestris (European crab apple) (part 1 of 2)
KEGG pathway msyl01240
Organism: Malus sylvestris (European crab apple) (Eukaryotes > Plants > Eudicots > Rose family)
Derived from the reference map by orthology, which does not show that the pathway is active here.
Class: Pathway map

Phylloquinone biosynthesis, chorismate (+ phytyl-PP) => phylloquinol (module M00932, complete in this genome)
1) Chorismate <=> Isochorismate (R01717, EC 5.4.4.2). Catalysed by menaquinone-specific isochorismate synthase: LOC126627209 (126627209); isochorismate synthase / 2-succinyl-5-enolpyruvyl-6-hydroxy-3-cyclohexene-1-carboxylate synthase / 2-succinyl-6-hydroxy-2,4-cyclohexadiene-1-carboxylate synthase / o-succinylbenzoate synthase: PHYLLO (126608834).
2) Isochorismate => 2-Succinyl-5-enolpyruvyl-6-hydroxy-3-cyclohexene-1-carboxylate. Isochorismate + 2-Oxoglutarate <=> 2-Succinyl-5-enolpyruvyl-6-hydroxy-3-cyclohexene-1-carboxylate + CO2 (R08165, EC 2.2.1.9). Catalysed by isochorismate synthase / 2-succinyl-5-enolpyruvyl-6-hydroxy-3-cyclohexene-1-carboxylate synthase / 2-succinyl-6-hydroxy-2,4-cyclohexadiene-1-carboxylate synthase / o-succinylbenzoate synthase: PHYLLO.
3) 2-Succinyl-5-enolpyruvyl-6-hydroxy-3-cyclohexene-1-carboxylate => (1R,6R)-6-Hydroxy-2-succinylcyclohexa-2,4-diene-1-carboxylate. 2-Succinyl-5-enolpyruvyl-6-hydroxy-3-cyclohexene-1-carboxylate <=> (1R,6R)-6-Hydroxy-2-succinylcyclohexa-2,4-diene-1-carboxylate + Pyruvate (R08166, EC 4.2.99.20). Catalysed by isochorismate synthase / 2-succinyl-5-enolpyruvyl-6-hydroxy-3-cyclohexene-1-carboxylate synthase / 2-succinyl-6-hydroxy-2,4-cyclohexadiene-1-carboxylate synthase / o-succinylbenzoate synthase: PHYLLO.
4) (1R,6R)-6-Hydroxy-2-succinylcyclohexa-2,4-diene-1-carboxylate => 2-Succinylbenzoate. 2-Succinylbenzoate + H2O <=> (1R,6R)-6-Hydroxy-2-succinylcyclohexa-2,4-diene-1-carboxylate (R04031, EC 4.2.1.113). Catalysed by isochorismate synthase / 2-succinyl-5-enolpyruvyl-6-hydroxy-3-cyclohexene-1-carboxylate synthase / 2-succinyl-6-hydroxy-2,4-cyclohexadiene-1-carboxylate synthase / o-succinylbenzoate synthase: PHYLLO.
5) 2-Succinylbenzoate => 2-Succinylbenzoyl-CoA. ATP + 2-Succinylbenzoate + CoA <=> AMP + Diphosphate + 2-Succinylbenzoyl-CoA (R04030, EC 6.2.1.26). Catalysed by o-succinylbenzoate---CoA ligase: AAE14 (126587696).
6) 2-Succinylbenzoyl-CoA => 1,4-Dihydroxy-2-naphthoyl-CoA. 2-Succinylbenzoyl-CoA <=> 1,4-Dihydroxy-2-naphthoyl-CoA + H2O (R07263, EC 4.1.3.36). Catalysed by naphthoate synthase: 126596531, ECHID (126607945).
7) 1,4-Dihydroxy-2-naphthoyl-CoA => 1,4-Dihydroxy-2-naphthoate. 1,4-Dihydroxy-2-naphthoyl-CoA + H2O <=> 1,4-Dihydroxy-2-naphthoate + CoA (R07262, EC 3.1.2.28). Catalysed by 1,4-dihydroxy-2-naphthoyl-CoA hydrolase: 126596389, 126596390, 126607563.
8) 1,4-Dihydroxy-2-naphthoate => 2-Carboxy-1,4-naphthoquinone. Reaction R12254. No gene is listed for this step.
9) 2-Carboxy-1,4-naphthoquinone + Phytyl diphosphate => 2-Phytyl-1,4-naphthoquinone. Phytyl diphosphate + 2-Carboxy-1,4-naphthoquinone <=> 2-Phytyl-1,4-naphthoquinone + Diphosphate + CO2 (R12255, EC 2.5.1.130). Catalysed by 2-carboxy-1,4-naphthoquinone phytyltransferase: ABC4 (126585594).
10) 2-Phytyl-1,4-naphthoquinone => Demethylphylloquinol. 2-Phytyl-1,4-naphthoquinone + NADPH + H+ <=> Demethylphylloquinol + NADP+ (R11061, EC 1.6.5.12). Catalysed by demethylphylloquinone reductase: NDC1 (126617742).
11) Demethylphylloquinol => Phylloquinol. Demethylphylloquinol + S-Adenosyl-L-methionine <=> Phylloquinol + S-Adenosyl-L-homocysteine (R04994, EC 2.1.1.329). Catalysed by demethylphylloquinol methyltransferase: 126607968.

Riboflavin biosynthesis, plants and bacteria, GTP => riboflavin/FMN/FAD (module M00125, complete in this genome)
1) GTP => 2,5-Diamino-6-(5-phospho-D-ribosylamino)pyrimidin-4(3H)-one. GTP + 4 H2O <=> Formate + 2,5-Diamino-6-(5-phospho-D-ribosylamino)pyrimidin-4(3H)-one + 2 Orthophosphate (R00425, EC 3.5.4.25). Catalysed by 3,4-dihydroxy 2-butanone 4-phosphate synthase / GTP cyclohydrolase II: LOC126603320 (126603320), RIBA3 (126614346), LOC126628452 (126628452).
2) 2,5-Diamino-6-(5-phospho-D-ribosylamino)pyrimidin-4(3H)-one => 5-Amino-6-(5'-phosphoribosylamino)uracil. 2,5-Diamino-6-(5-phospho-D-ribosylamino)pyrimidin-4(3H)-one + H2O <=> 5-Amino-6-(5'-phosphoribosylamino)uracil + Ammonia (R03459, EC 3.5.4.26). Catalysed by diaminohydroxyphosphoribosylaminopyrimidine deaminase / 5-amino-6-(5-phosphoribosylamino)uracil reductase: 126592073, 126609772, 126618490, 126629927.
3) 5-Amino-6-(5'-phosphoribosylamino)uracil => 5-Amino-6-(5'-phospho-D-ribitylamino)uracil. 5-Amino-6-(5'-phospho-D-ribitylamino)uracil + NADP+ <=> 5-Amino-6-(5'-phosphoribosylamino)uracil + NADPH + H+ (R03458, EC 1.1.1.193). Catalysed by diaminohydroxyphosphoribosylaminopyrimidine deaminase / 5-amino-6-(5-phosphoribosylamino)uracil reductase: 126592073, 126609772, 126618490, 126629927.
4) 5-Amino-6-(5'-phospho-D-ribitylamino)uracil => 5-Amino-6-(1-D-ribitylamino)uracil. 5-Amino-6-(5'-phospho-D-ribitylamino)uracil + H2O <=> 5-Amino-6-(1-D-ribitylamino)uracil + Orthophosphate (R07280, EC 3.1.3.104). Catalysed by FMN hydrolase / 5-amino-6-(5-phospho-D-ribitylamino)uracil phosphatase: 126618592; 5-amino-6-(5-phospho-D-ribitylamino)uracil phosphatase: 126600556, 126626507.
5) New starting compound: D-Ribulose 5-phosphate => L-3,4-Dihydroxybutan-2-one 4-phosphate. D-Ribulose 5-phosphate <=> L-3,4-Dihydroxybutan-2-one 4-phosphate + Formate (R07281, EC 4.1.99.12). Catalysed by 3,4-dihydroxy 2-butanone 4-phosphate synthase / GTP cyclohydrolase II: LOC126603320, RIBA3, LOC126628452.
6) 5-Amino-6-(1-D-ribitylamino)uracil + L-3,4-Dihydroxybutan-2-one 4-phosphate => 6,7-Dimethyl-8-(D-ribityl)lumazine. 5-Amino-6-(1-D-ribitylamino)uracil + L-3,4-Dihydroxybutan-2-one 4-phosphate <=> 6,7-Dimethyl-8-(D-ribityl)lumazine + 2 H2O + Orthophosphate (R04457, EC 2.5.1.78). Catalysed by 6,7-dimethyl-8-ribityllumazine synthase: COS1 (126603784).
7) 6,7-Dimethyl-8-(D-ribityl)lumazine => Riboflavin. 2 6,7-Dimethyl-8-(D-ribityl)lumazine <=> Riboflavin + 5-Amino-6-(1-D-ribitylamino)uracil (R00066, EC 2.5.1.9). Catalysed by riboflavin synthase: LOC126582061 (126582061), 126610977.
8) Riboflavin => FMN. ATP + Riboflavin <=> ADP + FMN (R00549, EC 2.7.1.26). Catalysed by riboflavin kinase / FMN hydrolase: FMN/FHY (126586567), 126612064, 126634287.
9) FMN => FAD. ATP + FMN <=> Diphosphate + FAD (R00161, EC 2.7.7.2). Catalysed by FAD synthetase: 126596226, 126607521.

Ascorbate biosynthesis, plants, fructose-6P => ascorbate (module M00114, complete in this genome)
1) D-Fructose 6-phosphate => D-Mannose 6-phosphate. D-Mannose 6-phosphate <=> D-Fructose 6-phosphate (R00772, EC 5.3.1.8). Catalysed by mannose-6-phosphate isomerase: 126582272, 126596481, 126608800, 126612150.
2) D-Mannose 6-phosphate <=> D-Mannose 1-phosphate (R01818, EC 5.4.2.8). Catalysed by phosphomannomutase: 126629570, 126630594.
3) D-Mannose 1-phosphate => GDP-mannose. GTP + D-Mannose 1-phosphate <=> Diphosphate + GDP-mannose (R00885, EC 2.7.7.13). Catalysed by mannose-1-phosphate guanylyltransferase: 126583614, 126599483, 126610647, 126621943, 126626259, 126629396.
4) GDP-mannose <=> GDP-L-galactose (R00889, EC 5.1.3.18). Catalysed by GDP-D-mannose 3', 5'-epimerase: 126593036, 126618813, 126618814.
5) GDP-L-galactose => beta-L-Galactose 1-phosphate. GDP-L-galactose + D-Mannose 1-phosphate <=> beta-L-Galactose 1-phosphate + GDP-mannose (R07678, EC 2.7.7.69). Catalysed by GDP-L-galactose phosphorylase: 126587703, 126589652, 126614504, 126623203.
6) beta-L-Galactose 1-phosphate => L-Galactose. beta-L-Galactose 1-phosphate + H2O <=> L-Galactose + Orthophosphate (R07674, EC 3.1.3.93). Catalysed by inositol-phosphate phosphatase / L-galactose 1-phosphate phosphatase: VTC4 (126586088), LOC126621466 (126621466).
7) L-Galactose => L-Galactono-1,4-lactone. L-Galactose + NAD+ <=> L-Galactono-1,4-lactone + NADH + H+ (R07675, EC 1.1.1.316). Catalysed by L-galactose dehydrogenase: 126623820.
8) L-Galactono-1,4-lactone => Ascorbate. L-Galactono-1,4-lactone + 2 Ferricytochrome c <=> Ascorbate + 2 Ferrocytochrome c + 2 H+ (R00640, EC 1.3.2.3). Catalysed by L-galactono-1,4-lactone dehydrogenase: 126592486.

Tocopherol/tocotorienol biosynthesis, homogentisate + phytyl/geranylgeranyl-PP => tocopherol/tocotorienol (module M00112, complete in this genome)
1) Phytyl diphosphate + Homogentisate => 2-Methyl-6-phytylquinol. Phytyl diphosphate + Homogentisate <=> 2-Methyl-6-phytylquinol + Diphosphate + CO2 (R07500, EC 2.5.1.115). Catalysed by homogentisate phytyltransferase / homogentisate geranylgeranyltransferase: 126597472, 126607906, 126631858.
2) 2-Methyl-6-phytylquinol => 2,3-Dimethyl-5-phytylquinol. 2-Methyl-6-phytylquinol + S-Adenosyl-L-methionine <=> 2,3-Dimethyl-5-phytylquinol + S-Adenosyl-L-homocysteine (R07501, EC 2.1.1.295). Catalysed by MPBQ/MSBQ methyltransferase: 126589576, 126597382, 126608335, 126617207.
3) 2,3-Dimethyl-5-phytylquinol <=> gamma-Tocopherol (R07502, EC 5.5.1.24). Catalysed by tocopherol cyclase: 126604527, 126633257.
4) gamma-Tocopherol => alpha-Tocopherol. S-Adenosyl-L-methionine + gamma-Tocopherol <=> S-Adenosyl-L-homocysteine + alpha-Tocopherol (R07236, EC 2.1.1.95). Catalysed by tocopherol O-methyltransferase: 126600160.
5) From the product of step 1: 2-Methyl-6-phytylquinol <=> delta-Tocopherol (R07503, EC 5.5.1.24). Catalysed by tocopherol cyclase: 126604527, 126633257.
6) delta-Tocopherol => beta-Tocopherol. delta-Tocopherol + S-Adenosyl-L-methionine <=> beta-Tocopherol + S-Adenosyl-L-homocysteine (R07504, EC 2.1.1.95). Catalysed by tocopherol O-methyltransferase: 126600160.
7) From the substrate of step 1: Geranylgeranyl diphosphate + Homogentisate => 6-Geranylgeranyl-2-methylbenzene-1,4-diol. Geranylgeranyl diphosphate + Homogentisate <=> Diphosphate + 6-Geranylgeranyl-2-methylbenzene-1,4-diol + CO2 (R10708, EC 2.5.1.116). Catalysed by homogentisate phytyltransferase / homogentisate geranylgeranyltransferase: 126597472, 126607906, 126631858.
8) 6-Geranylgeranyl-2-methylbenzene-1,4-diol => 6-Geranylgeranyl-2,3-dimethylbenzene-1,4-diol. S-Adenosyl-L-methionine + 6-Geranylgeranyl-2-methylbenzene-1,4-diol <=> S-Adenosyl-L-homocysteine + 6-Geranylgeranyl-2,3-dimethylbenzene-1,4-diol (R10710, EC 2.1.1.295). Catalysed by MPBQ/MSBQ methyltransferase: 126589576, 126597382, 126608335, 126617207.
9) 6-Geranylgeranyl-2,3-dimethylbenzene-1,4-diol => gamma-Tocotrienol. gamma-Tocotrienol <=> 6-Geranylgeranyl-2,3-dimethylbenzene-1,4-diol (R10624, EC 5.5.1.24). Catalysed by tocopherol cyclase: 126604527, 126633257.
10) gamma-Tocotrienol => alpha-Tocotrienol. S-Adenosyl-L-methionine + gamma-Tocotrienol <=> S-Adenosyl-L-homocysteine + alpha-Tocotrienol (R10491, EC 2.1.1.95). Catalysed by tocopherol O-methyltransferase: 126600160.
11) From the product of step 7: 6-Geranylgeranyl-2-methylbenzene-1,4-diol => delta-Tocotrienol. delta-Tocotrienol <=> 6-Geranylgeranyl-2-methylbenzene-1,4-diol (R10623, EC 5.5.1.24). Catalysed by tocopherol cyclase: 126604527, 126633257.
12) delta-Tocotrienol => beta-Tocotrienol. S-Adenosyl-L-methionine + delta-Tocotrienol <=> S-Adenosyl-L-homocysteine + beta-Tocotrienol (R10492, EC 2.1.1.95). Catalysed by tocopherol O-methyltransferase: 126600160.

Pyrimidine ribonucleotide biosynthesis, UMP => UDP/UTP,CDP/CTP (module M00052, complete in this genome)
1) UMP <=> UDP. ATP + UMP <=> ADP + UDP (R00158, EC 2.7.4.14, 2.7.4.22). Catalysed by uridylate kinase: 126603304, 126629491; UMP-CMP kinase: 126619769, 126627839, 126628911, 126630681.
2) UDP <=> UTP. ATP + UDP <=> ADP + UTP (R00156, EC 2.7.4.6). Catalysed by nucleoside-diphosphate kinase: 126599668, NDPK2 (126600922), 126625316, 126626688, NDPK1 (126629554).
3) UTP => CTP. ATP + UTP + Ammonia <=> ADP + Orthophosphate + CTP (R00571, EC 6.3.4.2). Catalysed by CTP synthase: 126586016, 126586979, 126589567, 126615838, 126621588, 126621999. Alternatively: ATP + UTP + L-Glutamine + H2O <=> ADP + Orthophosphate + CTP + L-Glutamate (R00573, EC 6.3.4.2). Catalysed by CTP synthase: 126586016, 126586979, 126589567, 126615838, 126621588, 126621999.
4) CTP <=> CDP. ATP + CDP <=> ADP + CTP (R00570, EC 2.7.4.6). Catalysed by nucleoside-diphosphate kinase: 126599668, NDPK2, 126625316, 126626688, NDPK1.

Biotin biosynthesis, pimeloyl-ACP/CoA => biotin (module M00123, complete in this genome)
1) Pimeloyl-[acyl-carrier protein] => 8-Amino-7-oxononanoate. Pimeloyl-[acyl-carrier protein] + L-Alanine <=> 8-Amino-7-oxononanoate + Acyl-carrier protein + CO2 (R10124, EC 2.3.1.47). Catalysed by 8-amino-7-oxononanoate synthase: BIOF (126604621).
2) New starting compound: Pimeloyl-CoA => 8-Amino-7-oxononanoate. Pimeloyl-CoA + L-Alanine <=> 8-Amino-7-oxononanoate + CoA + CO2 (R03210, EC 2.3.1.47). Catalysed by 8-amino-7-oxononanoate synthase: BIOF.
3) 8-Amino-7-oxononanoate => 7,8-Diaminononanoate. S-Adenosyl-L-methionine + 8-Amino-7-oxononanoate <=> S-Adenosyl-4-methylthio-2-oxobutanoate + 7,8-Diaminononanoate (R03231, EC 2.6.1.62). Catalysed by bifunctional dethiobiotin synthetase / spermidine---8-amino-7-oxononanoate transaminase: BIO1 (126596178).
4) 7,8-Diaminononanoate => Dethiobiotin. ATP + 7,8-Diaminononanoate + CO2 <=> ADP + Orthophosphate + Dethiobiotin (R03182, EC 6.3.3.3). Catalysed by bifunctional dethiobiotin synthetase / spermidine---8-amino-7-oxononanoate transaminase: BIO1.
5) Dethiobiotin => Biotin. Dethiobiotin + Sulfur donor + 2 S-Adenosyl-L-methionine + 2 e- + 2 H+ <=> Biotin + 2 L-Methionine + 2 5'-Deoxyadenosine (R01078, EC 2.8.1.6). Catalysed by biotin synthase: BIO2 (126618431).

Molybdenum cofactor biosynthesis, GTP => molybdenum cofactor (module M00880, complete in this genome)
1) GTP => (8S)-3',8-Cyclo-7,8-dihydroguanosine 5'-triphosphate. GTP + S-Adenosyl-L-methionine + Reduced acceptor <=> (8S)-3',8-Cyclo-7,8-dihydroguanosine 5'-triphosphate + 5'-Deoxyadenosine + L-Methionine + Acceptor (R09394, EC 4.1.99.22). Catalysed by GTP 3',8-cyclase: CNX2 (126598414).
2) (8S)-3',8-Cyclo-7,8-dihydroguanosine 5'-triphosphate => Precursor Z. (8S)-3',8-Cyclo-7,8-dihydroguanosine 5'-triphosphate + H2O <=> Precursor Z + Diphosphate (R11372, EC 4.6.1.17). Catalysed by cyclic pyranopterin monophosphate synthase: CNX3 (126627786).
3) Precursor Z => Molybdopterin. Precursor Z + 2 Thiocarboxy-[sulfur-carrier protein] <=> Molybdopterin + 2 Sulfur-carrier protein (R09395, EC 2.8.1.12). Catalysed by molybdopterin synthase catalytic subunit: 126616142.
4) Molybdopterin => Adenylated molybdopterin. ATP + Molybdopterin <=> Diphosphate + Adenylated molybdopterin (R09726, EC 2.7.7.75). Catalysed by gephyrin: B73 (126589482).
5) Adenylated molybdopterin => Molybdoenzyme molybdenum cofactor. Adenylated molybdopterin + Molybdate <=> Molybdoenzyme molybdenum cofactor + AMP + H2O (R09735, EC 2.10.1.1). Catalysed by gephyrin: B73.

Adenine ribonucleotide biosynthesis, IMP => ADP,ATP (module M00049, complete in this genome)
1) IMP => N6-(1,2-Dicarboxyethyl)-AMP. GTP + IMP + L-Aspartate <=> GDP + Orthophosphate + N6-(1,2-Dicarboxyethyl)-AMP (R01135, EC 6.3.4.4). Catalysed by adenylosuccinate synthase: LOC126586693 (126586693), LOC126603163 (126603163), LOC126623293 (126623293).
2) N6-(1,2-Dicarboxyethyl)-AMP => AMP. N6-(1,2-Dicarboxyethyl)-AMP <=> Fumarate + AMP (R01083, EC 4.3.2.2). Catalysed by adenylosuccinate lyase: 126619312.
3) AMP => ADP. ATP + AMP <=> 2 ADP (R00127, EC 2.7.4.3). Catalysed by adenylate kinase: 126593675, 126599682, AMK2 (126603519), 126610954, 126614036, 126618840, 126626085, 126627369, 126630576, 126632127, 126633373, 126633570; adenylate kinase: AAK6 (126587546).
4) ADP => ATP. ATP + NDP <=> ADP + Nucleoside triphosphate (R00331, EC 2.7.4.6). Catalysed by nucleoside-diphosphate kinase: 126599668, NDPK2, 126625316, 126626688, NDPK1.

Lipoic acid biosynthesis, plants and bacteria, octanoyl-ACP => dihydrolipoyl-E2/H (module M00881, complete in this genome)
1) Octanoyl-[acp] => [Lipoyl-carrier protein E2]-N6-octanoyl-L-lysine. Octanoyl-[acp] + Lipoyl-carrier protein E2 <=> [Lipoyl-carrier protein E2]-N6-octanoyl-L-lysine + Acyl-carrier protein (R12427, EC 2.3.1.181). Catalysed by lipoyl(octanoyl) transferase: 126624977.
2) [Lipoyl-carrier protein E2]-N6-octanoyl-L-lysine => Enzyme N6-(dihydrolipoyl)lysine. [Lipoyl-carrier protein E2]-N6-octanoyl-L-lysine + [Fe-S] cluster scaffold protein carrying a [4Fe-4S]2+ cluster + 2 S-Adenosyl-L-methionine + 2 Reduced [2Fe-2S] ferredoxin + 8 H+ <=> Enzyme N6-(dihydrolipoyl)lysine + [Fe-S] cluster scaffold protein + 2 Hydrogen sulfide + 4 Fe2+ + 2 L-Methionine + 2 5'-Deoxyadenosine + 2 Oxidized [2Fe-2S] ferredoxin (R12423, EC 2.8.1.8). Catalysed by lipoyl synthase: 126583270, 126610099.
3) From the substrate of step 1: Octanoyl-[acp] => [Glycine cleavage system H]-N6-octanoyl-L-lysine. Octanoyl-[acp] + Glycine cleavage system H <=> [Glycine cleavage system H]-N6-octanoyl-L-lysine + Acyl-carrier protein (R12428, EC 2.3.1.181). Catalysed by lipoyl(octanoyl) transferase: 126624977; lipoyl(octanoyl) transferase 2: LIP2 (126616103).
4) [Glycine cleavage system H]-N6-octanoyl-L-lysine => Dihydrolipoylprotein. [Glycine cleavage system H]-N6-octanoyl-L-lysine + [Fe-S] cluster scaffold protein carrying a [4Fe-4S]2+ cluster + 2 S-Adenosyl-L-methionine + 2 Reduced [2Fe-2S] ferredoxin + 8 H+ <=> Dihydrolipoylprotein + [Fe-S] cluster scaffold protein + 2 Hydrogen sulfide + 4 Fe2+ + 2 L-Methionine + 2 5'-Deoxyadenosine + 2 Oxidized [2Fe-2S] ferredoxin (R12424, EC 2.8.1.8). Catalysed by lipoyl synthase: 126583270, 126610099.

Coenzyme A biosynthesis, pantothenate => CoA (module M00120, complete in this genome)
1) Pantothenate => D-4'-Phosphopantothenate. Reaction R03018. No gene is listed for this step.
2) D-4'-Phosphopantothenate => (R)-4'-Phosphopantothenoyl-L-cysteine. ATP + D-4'-Phosphopantothenate + L-Cysteine <=> AMP + Diphosphate + (R)-4'-Phosphopantothenoyl-L-cysteine (R04230, EC 6.3.2.51). Catalysed by phosphopantothenate---cysteine ligase (ATP): 126604729.
3) (R)-4'-Phosphopantothenoyl-L-cysteine => Pantetheine 4'-phosphate. (R)-4'-Phosphopantothenoyl-L-cysteine <=> Pantetheine 4'-phosphate + CO2 (R03269, EC 4.1.1.36). Catalysed by phosphopantothenoylcysteine decarboxylase: LOC126599825 (126599825), LOC126600168 (126600168), LOC126627264 (126627264).
4) Pantetheine 4'-phosphate => Dephospho-CoA. ATP + Pantetheine 4'-phosphate <=> Diphosphate + Dephospho-CoA (R03035, EC 2.7.7.3). Catalysed by pantetheine-phosphate adenylyltransferase: LOC126604796 (126604796), LOC126604797 (126604797).
5) Dephospho-CoA => CoA. Reaction R00130. No gene is listed for this step.

Glutathione biosynthesis, glutamate => glutathione (module M00118, complete in this genome)
1) L-Glutamate => gamma-L-Glutamyl-L-cysteine. ATP + L-Glutamate + L-Cysteine <=> ADP + Orthophosphate + gamma-L-Glutamyl-L-cysteine (R00894, EC 6.3.2.2). Catalysed by glutamate---cysteine ligase: LOC126599865 (126599865), LOC126626487 (126626487), LOC126630677 (126630677).
2) gamma-L-Glutamyl-L-cysteine => Glutathione. ATP + gamma-L-Glutamyl-L-cysteine + Glycine <=> ADP + Orthophosphate + Glutathione (R00497, EC 6.3.2.3). Catalysed by glutathione synthase: 126594171, GSH2 (126619078).

Plastoquinone biosynthesis, homogentisate + solanesyl-PP => plastoquinol (module M00933, complete in this genome)
1) Homogentisate + all-trans-Nonaprenyl diphosphate => 2-Methyl-6-solanyl-1,4-benzoquinol. Homogentisate + all-trans-Nonaprenyl diphosphate <=> 2-Methyl-6-solanyl-1,4-benzoquinol + Diphosphate + CO2 (R08782, EC 2.5.1.117). Catalysed by homogentisate solanesyltransferase: 126594281, 126600879.
2) 2-Methyl-6-solanyl-1,4-benzoquinol => Plastoquinol-9. S-Adenosyl-L-methionine + 2-Methyl-6-solanyl-1,4-benzoquinol <=> S-Adenosyl-L-homocysteine + Plastoquinol-9 (R10709, EC 2.1.1.295). Catalysed by MPBQ/MSBQ methyltransferase: 126589576, 126597382, 126608335, 126617207.

Tetrahydrofolate biosynthesis, mediated by ribA and trpF, GTP => THF (module M00840, partly present)
1) GTP => 2,5-Diamino-6-(5-phospho-D-ribosylamino)pyrimidin-4(3H)-one. Reaction R00425 (LOC126603320, RIBA3, LOC126628452), as in step 1 of module M00125.
2) 2,5-Diamino-6-(5-phospho-D-ribosylamino)pyrimidin-4(3H)-one => Dihydroneopterin phosphate. Reaction R11072. No gene is listed for this step.
3) Dihydroneopterin phosphate => 7,8-Dihydroneopterin. Reaction R04621. No gene is listed for this step.
4) 7,8-Dihydroneopterin => 6-(Hydroxymethyl)-7,8-dihydropterin. 7,8-Dihydroneopterin <=> Glycolaldehyde + 6-(Hydroxymethyl)-7,8-dihydropterin (R03504, EC 4.1.2.25). Catalysed by 7,8-dihydroneopterin aldolase/epimerase/oxygenase: 126594400, 126600833.
5) 6-(Hydroxymethyl)-7,8-dihydropterin => 6-Hydroxymethyl-7,8-dihydropterin diphosphate. ATP + 6-(Hydroxymethyl)-7,8-dihydropterin <=> AMP + 6-Hydroxymethyl-7,8-dihydropterin diphosphate (R03503, EC 2.7.6.3). Catalysed by 2-amino-4-hydroxy-6-hydroxymethyldihydropteridine diphosphokinase / dihydropteroate synthase: 126607207.
6) From the product of step 4: 6-(Hydroxymethyl)-7,8-dihydropterin => Dihydropteroate. 6-(Hydroxymethyl)-7,8-dihydropterin + 4-Aminobenzoate <=> Dihydropteroate + H2O (R03066, EC 2.5.1.15). Catalysed by 2-amino-4-hydroxy-6-hydroxymethyldihydropteridine diphosphokinase / dihydropteroate synthase: 126607207.
7) From the product of step 5: 6-Hydroxymethyl-7,8-dihydropterin diphosphate => Dihydropteroate. 6-Hydroxymethyl-7,8-dihydropterin diphosphate + 4-Aminobenzoate <=> Diphosphate + Dihydropteroate (R03067, EC 2.5.1.15). Catalysed by 2-amino-4-hydroxy-6-hydroxymethyldihydropteridine diphosphokinase / dihydropteroate synthase: 126607207.
8) Dihydropteroate => Dihydrofolate. ATP + Dihydropteroate + L-Glutamate <=> ADP + Orthophosphate + Dihydrofolate (R02237, EC 6.3.2.12). Catalysed by dihydrofolate synthase: GLA1 (126630595).
